A KEGG organism pathway
Organism: Wolbachia endosymbiont of Drosophila pseudotakahashii (Prokaryotes > Bacteria > Alphaproteobacteria > Wolbachia)
Projected from a reference pathway through KEGG orthologs, so not all of it need apply to this organism.

Reaction sequence 1 (genes listed for only part of it)
Step 1: Malonyl-[acyl-carrier protein] => Malonyl-[acp] methyl ester. Reaction R09543. No gene is listed for this step.
Step 2: Malonyl-[acp] methyl ester => 3-Ketoglutaryl-[acp] methyl ester. Malonyl-[acp] methyl ester + Malonyl-[acyl-carrier protein] <=> 3-Ketoglutaryl-[acp] methyl ester + CO2 + Acyl-carrier protein (R10115, EC 2.3.1.179). Catalysed by 3-oxoacyl-[acyl-carrier-protein] synthase II: fabF (ONI09_00700).
Step 3: 3-Ketoglutaryl-[acp] methyl ester => 3-Hydroxyglutaryl-[acp] methyl ester. 3-Ketoglutaryl-[acp] methyl ester + NADPH + H+ <=> 3-Hydroxyglutaryl-[acp] methyl ester + NADP+ (R10116, EC 1.1.1.100). Catalysed by 3-oxoacyl-[acyl-carrier protein] reductase: fabG (ONI09_03020).
Step 4: 3-Hydroxyglutaryl-[acp] methyl ester => Enoylglutaryl-[acp] methyl ester. 3-Hydroxyglutaryl-[acp] methyl ester <=> Enoylglutaryl-[acp] methyl ester + H2O (R10117, EC 4.2.1.59). Catalysed by 3-hydroxyacyl-[acyl-carrier-protein] dehydratase: fabZ (ONI09_02160).
Step 5: Enoylglutaryl-[acp] methyl ester => Glutaryl-[acp] methyl ester. Enoylglutaryl-[acp] methyl ester + NADPH + H+ <=> Glutaryl-[acp] methyl ester + NADP+ (R10118, EC 1.3.1.10). Catalysed by enoyl-[acyl-carrier protein] reductase I: ONI09_05605.
Step 6: Glutaryl-[acp] methyl ester => 3-Ketopimeloyl-[acp] methyl ester. Glutaryl-[acp] methyl ester + Malonyl-[acyl-carrier protein] <=> 3-Ketopimeloyl-[acp] methyl ester + CO2 + Acyl-carrier protein (R10119, EC 2.3.1.179). Catalysed by 3-oxoacyl-[acyl-carrier-protein] synthase II: fabF.
Step 7: 3-Ketopimeloyl-[acp] methyl ester => 3-Hydroxypimeloyl-[acp] methyl ester. 3-Ketopimeloyl-[acp] methyl ester + NADPH + H+ <=> 3-Hydroxypimeloyl-[acp] methyl ester + NADP+ (R10120, EC 1.1.1.100). Catalysed by 3-oxoacyl-[acyl-carrier protein] reductase: fabG.
Step 8: 3-Hydroxypimeloyl-[acp] methyl ester => Enoylpimeloyl-[acp] methyl ester. 3-Hydroxypimeloyl-[acp] methyl ester <=> Enoylpimeloyl-[acp] methyl ester + H2O (R10121, EC 4.2.1.59). Catalysed by 3-hydroxyacyl-[acyl-carrier-protein] dehydratase: fabZ.
Step 9: Enoylpimeloyl-[acp] methyl ester => Pimeloyl-[acyl-carrier protein] methyl ester. Enoylpimeloyl-[acp] methyl ester + NADPH + H+ <=> Pimeloyl-[acyl-carrier protein] methyl ester + NADP+ (R10122, EC 1.3.1.10). Catalysed by enoyl-[acyl-carrier protein] reductase I: ONI09_05605.
Step 10: Pimeloyl-[acyl-carrier protein] methyl ester => Pimeloyl-[acyl-carrier protein]. Reaction R09725. No gene is listed for this step.

Further reactions
* Biotin => Biotinyl-5'-AMP. ATP + Biotin <=> Diphosphate + Biotinyl-5'-AMP (R01074, EC 6.3.4.15). Catalysed by BirA family transcriptional regulator, biotin operon repressor / biotin---[acetyl-CoA-carboxylase] ligase: ONI09_00825.
* Biotinyl-5'-AMP => Holo-[carboxylase]. Biotinyl-5'-AMP + Apo-[carboxylase] <=> AMP + Holo-[carboxylase] (R05145, EC 6.3.4.15). Catalysed by BirA family transcriptional regulator, biotin operon repressor / biotin---[acetyl-CoA-carboxylase] ligase: ONI09_00825.

The pathway described above: Biotin metabolism - Wolbachia endosymbiont of Drosophila pseudotakahashii
KEGG pathway wev00780
Class: Metabolism > Metabolism of cofactors and vitamins
